Cardiolipin Biosynthesis CL(i-12:0/a-17:0/i-16:0/i-14:0) (SMP0050279, PW051187)

Organism: Homo sapiens
Category: Disease

Description:
Cardiolipin (CL) is an important component of the inner mitochondrial membrane where it constitutes about 20% of the total lipid composition. It is essential for the optimal function of numerous enzymes that are involved in mitochondrial energy metabolism. (Wikipedia) Cardiolipin biosynthesis occurs mainly in the mitochondria, but there also exists an alternative synthesis route for CDP-diacylglycerol that takes place in the endoplasmic reticulum. This second route may supplement this pathway. All membrane-localized enzymes are coloured dark green in the image. First, dihydroxyacetone phosphate (or glycerone phosphate) from glycolysis is used by the cytosolic enzyme glycerol-3-phosphate dehydrogenase [NAD(+)] to synthesize sn-glycerol 3-phosphate. Second, the mitochondrial outer membrane enzyme glycerol-3-phosphate acyltransferase esterifies an acyl-group to the sn-1 position of sn-glycerol 3-phosphate to form 1-acyl-sn-glycerol 3-phosphate (lysophosphatidic acid or LPA). Third, the enzyme 1-acyl-sn-glycerol-3-phosphate acyltransferase converts LPA into phosphatidic acid (PA or 1,2-diacyl-sn-glycerol 3-phosphate) by esterifying an acyl-group to the sn-2 position of the glycerol backbone. PA is then transferred to the inner mitochondrial membrane to continue cardiolipin synthesis. Fourth, magnesium-dependent phosphatidate cytidylyltransferase catalyzes the conversion of PA into CDP-diacylglycerol. Fifth, CDP-diacylglycerol--glycerol-3-phosphate 3-phosphatidyltransferase synthesizes phosphatidylglycerophosphate (PGP). Sixth, phosphatidylglycerophosphatase and protein-tyrosine phosphatase dephosphorylates PGP to form phosphatidylglycerol (PG). Last, cardiolipin synthase catalyzes the synthesis of cardiolipin by transferring a phosphatidyl group from a second CDP-diacylglycerol to PG. It requires a divalent metal cation cofactor. Newly synthesized cardiolipins undergo remodeling, a process carried out by the enzyme tafazzin. A mutated tafazzin gene disrupts this post-synthetic remodeling and causes Barth syndrome (BTHS), an X-linked human disease (PMID: 16973164). BTHS patients seem to lack acyl specificity and consequently, many potential cardiolipin species can exist (PMID: 16226238).

Reactions and transport:
1. NADH + Dihydroxyacetone phosphate + Hydrogen Ion => NAD + Glycerol 3-phosphate; enzyme: Glycerol-3-phosphate dehydrogenase [NAD(+)], cytoplasmic (GPD1)
2. Isododecanoyl-CoA + Glycerol 3-phosphate => Coenzyme A + LPA(i-12:0/0:0); enzyme: Glycerol-3-phosphate acyltransferase 1, mitochondrial (GPAM)
3. LPA(i-12:0/0:0) + Anteisoheptadecanoyl-CoA => Coenzyme A + PA(i-12:0/a-17:0); enzyme: 1-acyl-sn-glycerol-3-phosphate acyltransferase epsilon (AGPAT5)
4. Cytidine triphosphate + PA(i-12:0/a-17:0) => CDP-DG(i-12:0/a-17:0) + Pyrophosphate; enzyme: Phosphatidate cytidylyltransferase 2 (CDS2); EC 2.7.7.41
5. CDP-DG(i-12:0/a-17:0) + Glycerol 3-phosphate => Cytidine monophosphate + PGP(i-12:0/a-17:0); enzyme: CDP-diacylglycerol--glycerol-3-phosphate 3-phosphatidyltransferase, mitochondrial (PGS1); EC 2.7.8.5
6. Water + PGP(i-12:0/a-17:0) => Phosphate + PG(i-12:0/a-17:0); enzyme: Phosphatidylglycerophosphatase and protein-tyrosine phosphatase 1 (PTPMT1)
7. CDP-DG(i-16:0/i-14:0) + PG(i-12:0/a-17:0) => Cytidine monophosphate + CL(i-12:0/a-17:0/i-16:0/i-14:0); enzyme: Cardiolipin synthase (CRLS1)

Linked pathways:
Glycolysis via Dihydroxyacetone phosphate

Proteins:
Phosphatidate cytidylyltransferase 2 (CDS2, O95674); Cardiolipin synthase (CRLS1, Q9UJA2); CDP-diacylglycerol--glycerol-3-phosphate 3-phosphatidyltransferase, mitochondrial (PGS1, Q32NB8); Glycerol-3-phosphate acyltransferase 1, mitochondrial (GPAM, Q9HCL2); Glycerol-3-phosphate dehydrogenase [NAD(+)], cytoplasmic (GPD1, P21695); Phosphatidylglycerophosphatase and protein-tyrosine phosphatase 1 (PTPMT1, Q8WUK0); 1-acyl-sn-glycerol-3-phosphate acyltransferase epsilon (AGPAT5, Q9NUQ2)

Metabolites:
Anteisoheptadecanoyl-CoA; CDP-DG(i-12:0/a-17:0); CDP-DG(i-16:0/i-14:0); CL(i-12:0/a-17:0/i-16:0/i-14:0); Coenzyme A; Cytidine monophosphate; Cytidine triphosphate; Dihydroxyacetone phosphate; Glycerol 3-phosphate; Hydrogen Ion; Isododecanoyl-CoA; LPA(i-12:0/0:0); NAD; NADH; PA(i-12:0/a-17:0); PG(i-12:0/a-17:0); PGP(i-12:0/a-17:0); Phosphate; Pyrophosphate; Water

References:
PMID 16678169, PMID 21173190, PMID 22409430, PMID 18238778, PMID 16460752, PMID 24549054, PMID 7772607, PMID 14702039, PMID 17974005